One subsystem of AGORA2 Streptococcus pneumoniae D39, a genome-scale metabolic model of Streptococcus pneumoniae D39, version 2.01: 3 reactions and 2 genes.

1. Dimethylallyltranstransferase, EC 2.5.1.1
   Dimethylallyl diphosphate + Isopentenyl diphosphate -> Geranyl diphosphate + Diphosphate  (cytosol)
   Genes: unknown genes and SPD_RS05705 and unknown gene
   Rhea 22411; KEGG R01658; MetaNetX MNXR97512

2. Geranyltranstransferase, EC 2.5.1.10
   Geranyl diphosphate + Isopentenyl diphosphate -> Farnesyl diphosphate + Diphosphate  (cytosol)
   Genes: unknown gene and SPD_RS05705 and unknown genes
   Rhea 19364; KEGG R02003; MetaNetX MNXR99634

3. Farnesyltranstransferase (Trans, Trans, Cis-Geranylgeranyl Diphosphate-Generating), EC 2.5.1.-
   Farnesyl diphosphate + Isopentenyl diphosphate -> Diphosphate + trans,trans,cis-Geranylgeranyl diphosphate  (cytosol)
   Genes: SPD_RS01325
   MetaNetX MNXR99666

Genes: SPD_RS05705, SPD_RS01325

Subsystem: Cholesterol metabolism